One subsystem of Path2Models BMID000000141506, a genome-scale metabolic model of Prochlorococcus marinus (strain NATL1A): 4 reactions and 6 genes.
The model assigns no subsystems; reactions are grouped by the KEGG pathway of their KEGG reaction, so a group may be only a fragment of its pathway. Arrows are two-way because the pipeline did not curate directions.

1. Acetyl-CoA:carbon-dioxide ligase (ADP-forming), EC 6.4.1.2
   H(+) + malonyl-CoA(5-) + ADP + phosphate <=> acetyl-CoA(4-) + ATP + bicarbonate  (intracellular)
   Genes: NATL1_00261 or NATL1_01241 or NATL1_05901 or NATL1_08231

2. (2S,3R)-3-Hydroxybutane-1,2,3-tricarboxylate hydro-lyase, EC 4.2.1.99
   (2S,3R)-3-hydroxybutane-1,2,3-tricarboxylate <=> (Z)-but-2-ene-1,2,3-tricarboxylate + H2O  (intracellular)
   Genes: NATL1_21811

3. Propionyladenylate:CoA propionyltransferase, EC 6.2.1.1, 6.2.1.17
   H(+) + AMP + propionyl-CoA(4-) <=> CoA + propanoyl-AMP(1-)  (intracellular)
   Genes: NATL1_06781

4. ATP:propanoate adenylyltransferase, EC 2.8.3.1, 6.2.1.1, 6.2.1.17
   H(+) + ATP + propionate <=> diphosphate(3-) + propanoyl-AMP(1-)  (intracellular)
   Genes: NATL1_06781

Subsystem: Propanoate metabolism